blankName (saracardoso/Metabolic_Models): Transport reactions (part 13 of 21)
Organism: Homo sapiens
4034 reactions and 586 genes.

- sialyl-Tn antigen [Golgi apparatus] => sialyl-Tn antigen [cytosol]. MAR07437, no gene assigned. Closed in the default model.
- sialyl-Tn antigen [cytosol] => sialyl-Tn antigen [extracellular]. MAR07184, no gene assigned. Closed in the default model.
- CMP [Golgi apparatus] + CMP-N-acetylneuraminate [cytosol] <=> CMP [cytosol] + CMP-N-acetylneuraminate [Golgi apparatus]. MAR07693, encoded by SLC35A1.
- PAPS [cytosol] <=> PAPS [Golgi apparatus]. MAR07740, encoded by SLC35B2.
- GDP [cytosol] + H+ [cytosol] <=> GDP [Golgi apparatus] + H+ [Golgi apparatus]. MAR07743, encoded by KPNA6 or XPO7 or XPO6.
- H+ [cytosol] <=> H+ [Golgi apparatus]. MAR07793, no gene assigned.
- cGMP [cytosol] => cGMP [Golgi apparatus]. MAR08084, no gene assigned. Closed in the default model.
- cAMP [cytosol] => cAMP [Golgi apparatus]. MAR08086, no gene assigned. Closed in the default model.
- glucosylceramide pool [cytosol] => glucosylceramide pool [Golgi apparatus]. MAR08146, encoded by CERT1. Closed in the default model.
- gal-glcnac-gal-globoside [cytosol] => gal-glcnac-gal-globoside [Golgi apparatus]. MAR08153, no gene assigned. Closed in the default model.
- sialyl(1,3)-sialyl(2,6)-galactosylgloboside [cytosol] => sialyl(1,3)-sialyl(2,6)-galactosylgloboside [Golgi apparatus]. MAR08157, no gene assigned. Closed in the default model.
- sialyl(2,3)-sialyl(2,6)-galactosylgloboside [cytosol] => sialyl(2,3)-sialyl(2,6)-galactosylgloboside [Golgi apparatus]. MAR08160, no gene assigned. Closed in the default model.
- disialylgalactosylgloboside [cytosol] <=> disialylgalactosylgloboside [Golgi apparatus]. MAR08163, no gene assigned.
- beta-GalNAc-globoside [cytosol] => beta-GalNAc-globoside [Golgi apparatus]. MAR08195, no gene assigned. Closed in the default model.
- alpha-GalNAc-globoside [cytosol] => alpha-GalNAc-globoside [Golgi apparatus]. MAR08199, no gene assigned. Closed in the default model.
- D-galactosyl-N-acylsphingosine [cytosol] <=> D-galactosyl-N-acylsphingosine [Golgi apparatus]. MAR08205, no gene assigned.
- sulfatide galactocerebroside [cytosol] => sulfatide galactocerebroside [Golgi apparatus]. MAR08207, no gene assigned. Closed in the default model.
- digalactosylceramidesulfate [cytosol] => digalactosylceramidesulfate [Golgi apparatus]. MAR08213, no gene assigned. Closed in the default model.
- digalactosylceramide [cytosol] => digalactosylceramide [Golgi apparatus]. MAR08215, no gene assigned. Closed in the default model.
- fucosyl-galactosylgloboside [cytosol] => fucosyl-galactosylgloboside [Golgi apparatus]. MAR08222, no gene assigned. Closed in the default model.
- 9-O-acetylated-GD3 [cytosol] <=> 9-O-acetylated-GD3 [Golgi apparatus]. MAR08230, no gene assigned.
- 9-O-acetylated-GT3 [cytosol] <=> 9-O-acetylated-GT3 [Golgi apparatus]. MAR08232, no gene assigned.
- SM pool [cytosol] <=> SM pool [Golgi apparatus]. MAR08241, no gene assigned.
- SM pool [Golgi apparatus] => SM pool [extracellular]. Vesicle Transport of Sphingomyelin from Golgi to Extracellular, no gene assigned.
- ATP [lysosome] + H2O [lysosome] + SM pool [extracellular] => ADP [lysosome] + H+ [lysosome] + Pi [lysosome] + SM pool [lysosome]. Endocytosis of Sphingomyelin, no gene assigned. Closed in the default model.
- galgalgalthcrm heparan sulfate [cytosol] => galgalgalthcrm heparan sulfate [Golgi apparatus]. MAR08252, no gene assigned. Closed in the default model.
- fucacgalfucgalacglcgalgluside heparan sulfate [cytosol] => fucacgalfucgalacglcgalgluside heparan sulfate [Golgi apparatus]. MAR08265, no gene assigned. Closed in the default model.
- fucgalfucgalacglcgalgluside heparan sulfate [cytosol] => fucgalfucgalacglcgalgluside heparan sulfate [Golgi apparatus]. MAR08269, no gene assigned. Closed in the default model.
- glycolipid [cytosol] => glycolipid [Golgi apparatus]. MAR08272, no gene assigned. Closed in the default model.
- galfuc12gal14acglcgalgluside heparan sulfate [cytosol] => galfuc12gal14acglcgalgluside heparan sulfate [Golgi apparatus]. MAR08282, no gene assigned. Closed in the default model.
- type III A glycolipid [cytosol] => type III A glycolipid [Golgi apparatus]. MAR08289, no gene assigned. Closed in the default model.
- type IIIAb [cytosol] => type IIIAb [Golgi apparatus]. MAR08296, no gene assigned. Closed in the default model.
- galfucgalacglcgal14acglcgalgluside heparan sulfate [cytosol] => galfucgalacglcgal14acglcgalgluside heparan sulfate [Golgi apparatus]. MAR08299, no gene assigned. Closed in the default model.
- galfucgalacglcgal14acglcgalgluside heparan sulfate [Golgi apparatus] => G00083 [cytosol]. Blood Group Intracellular Transport (EC 3.2.1.23), no gene assigned. Closed in the default model.
- G00083 [cytosol] => G00083 [extracellular]. MAR09646, no gene assigned. Closed in the default model.
- galgalfucfucgalacglcgalacglcgal14acglcgalgluside heparan sulfate [cytosol] => galgalfucfucgalacglcgalacglcgal14acglcgalgluside heparan sulfate [Golgi apparatus]. MAR08303, no gene assigned. Closed in the default model.
- fucfucfucgalacglc13galacglcgal14acglcgalgluside heparan sulfate [cytosol] <=> fucfucfucgalacglc13galacglcgal14acglcgalgluside heparan sulfate [Golgi apparatus]. MAR08310, no gene assigned.
- fucfuc132galacglcgal14acglcgalgluside heparan sulfate [cytosol] => fucfuc132galacglcgal14acglcgalgluside heparan sulfate [Golgi apparatus]. MAR08312, no gene assigned. Closed in the default model.
- fucfucfucgalacglcgal14acglcgalgluside heparan sulfate [cytosol] => fucfucfucgalacglcgal14acglcgalgluside heparan sulfate [Golgi apparatus]. MAR08314, no gene assigned. Closed in the default model.
- IV3Neu5Ac,III4Fuc-Lc4Cer [cytosol] => IV3Neu5Ac,III4Fuc-Lc4Cer [Golgi apparatus]. MAR08320, no gene assigned. Closed in the default model.
- lacto-N-fucopentaosyl-III-ceramide [cytosol] => lacto-N-fucopentaosyl-III-ceramide [Golgi apparatus]. MAR08323, no gene assigned. Closed in the default model.
- 3,8-LD1 [cytosol] => 3,8-LD1 [Golgi apparatus]. MAR08328, no gene assigned. Closed in the default model.
- III3Fuc-nLc6Cer [cytosol] => III3Fuc-nLc6Cer [Golgi apparatus]. MAR08335, no gene assigned. Closed in the default model.
- VI3NeuAc-nLc6Cer [cytosol] => VI3NeuAc-nLc6Cer [Golgi apparatus]. MAR08338, no gene assigned. Closed in the default model.
- PAP [Golgi apparatus] => PAP [cytosol]. MAR08793, no gene assigned.
- Pi [Golgi apparatus] => Pi [cytosol]. MAR08834, no gene assigned.
- IV3NeuAc,III3Fuc-nLc4Cer [cytosol] => IV3NeuAc,III3Fuc-nLc4Cer [Golgi apparatus]. MAR08874, no gene assigned. Closed in the default model.
- GD1beta [cytosol] <=> GD1beta [Golgi apparatus]. MAR08880, no gene assigned.
- GD1c [cytosol] => GD1c [Golgi apparatus]. MAR08882, no gene assigned. Closed in the default model.
- GP1calpha [cytosol] => GP1calpha [Golgi apparatus]. MAR08895, no gene assigned. Closed in the default model.
- GP1c [cytosol] => GP1c [Golgi apparatus]. MAR08897, no gene assigned. Closed in the default model.
- GQ1balpha [cytosol] <=> GQ1balpha [Golgi apparatus]. MAR08900, no gene assigned.
- GQ1b [cytosol] => GQ1b [Golgi apparatus]. MAR08902, no gene assigned. Closed in the default model.
- GT1a [cytosol] => GT1a [Golgi apparatus]. MAR08904, no gene assigned. Closed in the default model.
- mannose [Golgi apparatus] => mannose [cytosol]. MAR08920, no gene assigned.
- AMP [Golgi apparatus] => AMP [cytosol]. MAR09665, no gene assigned. Closed in the default model.
- phosphatidate-LD-PC pool [Golgi apparatus] => phosphatidate-LD-PC pool [cytosol]. MAR09666, no gene assigned. Closed in the default model.
- phosphatidate-LD-PC pool [cytosol] => phosphatidate-LD-PC pool [mitochondria]. phosphatidate-LD-PC pool transport(Cytosol to Mitochondria), no gene assigned. Closed in the default model.
- n5m2masn [Golgi apparatus] => n5m2masn [cytosol]. MAR09667, no gene assigned. Closed in the default model.
- n5m2masn [cytosol] => n5m2masn [extracellular]. MAR09648, no gene assigned. Closed in the default model.
- glcnac-alpha-1,4-core 2 [Golgi apparatus] => glcnac-alpha-1,4-core 2 [cytosol]. MAR09668, no gene assigned. Closed in the default model.
- glcnac-alpha-1,4-core 2 [cytosol] => glcnac-alpha-1,4-core 2 [extracellular]. MAR09655, no gene assigned. Closed in the default model.
- core 5 [Golgi apparatus] => core 5 [cytosol]. MAR09669, no gene assigned. Closed in the default model.
- core 5 [cytosol] => core 5 [extracellular]. MAR09660, no gene assigned. Closed in the default model.
- core 7 [Golgi apparatus] => core 7 [cytosol]. MAR09670, no gene assigned. Closed in the default model.
- core 7 [cytosol] => core 7 [extracellular]. MAR09661, no gene assigned. Closed in the default model.
- core 8 [Golgi apparatus] => core 8 [cytosol]. MAR09671, no gene assigned. Closed in the default model.
- core 8 [cytosol] => core 8 [extracellular]. MAR09662, no gene assigned. Closed in the default model.
- G00032 [Golgi apparatus] => G00032 [extracellular]. MAR07182, no gene assigned. Closed in the default model.
- G00022 [Golgi apparatus] => G00022 [extracellular]. MAR07330, no gene assigned. Closed in the default model.
- (alpha-D-mannosyl)8-beta-D-mannosyl-diacetylchitobiosyl-L-asparagine (protein) [endoplasmic reticulum] => (alpha-D-mannosyl)8-beta-D-mannosyl-diacetylchitobiosyl-L-asparagine (protein) [Golgi apparatus]. MAR07307, no gene assigned.
- 5beta-cholestan-3alpha,7alpha,12alpha-triol [cytosol] => 5beta-cholestan-3alpha,7alpha,12alpha-triol [endoplasmic reticulum]. MAR01809, no gene assigned. Closed in the default model.
- ceramide pool [cytosol] <=> ceramide pool [endoplasmic reticulum]. MAR00730, encoded by VAPA or CERT1 or VAPB or CSNK1G2 or PPM1L or PRKD1. PMID 10856719.
- glucosylceramide pool [cytosol] => glucosylceramide pool [endoplasmic reticulum]. MAR00768, encoded by CERT1. PMID 10856719. Closed in the default model.
- SM pool [cytosol] => SM pool [endoplasmic reticulum]. MAR00771, no gene assigned. Closed in the default model.
- 5(S)-HETE [cytosol] => 5(S)-HETE [endoplasmic reticulum]. MAR00966, no gene assigned.
- 5-oxo-6-trans-LTB4 [cytosol] <=> 5-oxo-6-trans-LTB4 [endoplasmic reticulum]. MAR01143, no gene assigned.
- 5-oxo-(6E)-12-epi-LTB4 [cytosol] <=> 5-oxo-(6E)-12-epi-LTB4 [endoplasmic reticulum]. MAR01189, no gene assigned.
- 10,11-dihydro-20-trihydroxy-LTB4 [endoplasmic reticulum] => 10,11-dihydro-20-trihydroxy-LTB4 [cytosol]. MAR01240, no gene assigned. Closed in the default model.
- 20-CoA-20-oxo-LTB4 [cytosol] => 20-CoA-20-oxo-LTB4 [endoplasmic reticulum]. MAR01252, no gene assigned. Closed in the default model.
- 10,11-dihydro-LTB4-CoA [cytosol] => 10,11-dihydro-LTB4-CoA [endoplasmic reticulum]. MAR01269, no gene assigned. Closed in the default model.
- 2 H+ [cytosol] + prostaglandin G1 [cytosol] => H2O [endoplasmic reticulum] + prostaglandin H1 [cytosol]. MAR01392 (EC 1.14.99.1), encoded by PTGS2 or PTGS1. Closed in the default model.
- pregnenolone [cytosol] => pregnenolone [endoplasmic reticulum]. MAR01937, no gene assigned. Closed in the default model.
- cortisol [cytosol] <=> cortisol [endoplasmic reticulum]. MAR01998, no gene assigned.
- estrone [cytosol] <=> estrone [endoplasmic reticulum]. MAR02039, no gene assigned.
- estrone-2,3-quinone [cytosol] => estrone-2,3-quinone [endoplasmic reticulum]. MAR02066, no gene assigned. Closed in the default model.
- estrone-3,4-quinone [cytosol] => estrone-3,4-quinone [endoplasmic reticulum]. MAR02081, no gene assigned. Closed in the default model.
- 17beta-estradiol-3,4-quinone [cytosol] => 17beta-estradiol-3,4-quinone [endoplasmic reticulum]. MAR02092, no gene assigned. Closed in the default model.
- 17beta-estradiol-2,3-quinone [cytosol] => 17beta-estradiol-2,3-quinone [endoplasmic reticulum]. MAR02103, no gene assigned. Closed in the default model.
- leukotriene B5 [cytosol] <=> leukotriene B5 [endoplasmic reticulum]. MAR02554, no gene assigned.
- 6-phospho-D-gluconate [cytosol] => 6-phospho-D-gluconate [endoplasmic reticulum]. MAR03953, no gene assigned. Closed in the default model.
- AMP [cytosol] + ATP [endoplasmic reticulum] => AMP [endoplasmic reticulum] + ATP [cytosol]. MAR04846, no gene assigned. PMID 14598172, 18406340, 9759482. Closed in the default model.
- glucose-6-phosphate [cytosol] => glucose-6-phosphate [endoplasmic reticulum]. MAR04856, encoded by GPI or SLC37A4. PMID 11879177, 12062448. Closed in the default model.
- ribose-5-phosphate [cytosol] <=> ribose-5-phosphate [endoplasmic reticulum]. MAR04876, no gene assigned.
- ribulose-5-phosphate [cytosol] <=> ribulose-5-phosphate [endoplasmic reticulum]. MAR04877, no gene assigned. PMID 16756494.
- UDP-glucose [cytosol] => UDP-glucose [endoplasmic reticulum]. MAR04878, no gene assigned. PMID 7050120. Closed in the default model.
- H2O [cytosol] => H2O [endoplasmic reticulum]. MAR04883, no gene assigned. PMID 3888072, 4684694. Closed in the default model.
- O2 [cytosol] <=> O2 [endoplasmic reticulum]. MAR04894, no gene assigned.
- ADP [endoplasmic reticulum] + ATP [cytosol] => ADP [cytosol] + ATP [endoplasmic reticulum]. MAR04906, encoded by NME1-NME2 or NME3 or NME4 or NME5 or NME7 or AK9 or NME6 or NME1 or NME2. PMID 1459, 18406340, 8132483, 14598172.
- CoA [cytosol] => CoA [endoplasmic reticulum]. MAR04913, no gene assigned. PMID 14598172. Closed in the default model.
- CO2 [cytosol] <=> CO2 [endoplasmic reticulum]. MAR04917, no gene assigned. PMID 3888072, 911815.
- CMP [cytosol] <=> CMP [endoplasmic reticulum]. MAR04941, no gene assigned. PMID 7325681.
- N-acetyl-D-mannosamine [endoplasmic reticulum] => N-acetyl-D-mannosamine [extracellular]. MAR05012, no gene assigned. Closed in the default model.
- apoA1 [cytosol] => apoA1 [endoplasmic reticulum]. MAR05205, no gene assigned. PMID 12006608. Closed in the default model.
- VLDL [endoplasmic reticulum] => VLDL [extracellular]. MAR05245, no gene assigned. Closed in the default model.
- VLDL => 10385 TAG-VLDL pool + VLDL remnant in the extracellular. MAR00006 (EC 3.1.1.34, 3.1.1.23), encoded by MGLL or ABHD12 or SDC1 or HSPG2 or ABHD6 or LPL or GPIHBP1. Closed in the default model.
- H2O + TAG-VLDL pool => 1,2-diacylglycerol-VLDL pool + fatty acid-VLDL pool in the extracellular. MAR00007 (EC 3.1.1.34), encoded by LPL. Closed in the default model.
- 1,2-diacylglycerol-VLDL pool + H2O => 1-acylglycerol-VLDL pool + fatty acid-VLDL pool in the extracellular. MAR00008 (EC 3.1.1.34), encoded by LPL. Closed in the default model.
- 1-acylglycerol-VLDL pool [extracellular] => 1-acylglycerol-VLDL pool [cytosol]. MAR00009, no gene assigned. Closed in the default model.
- TAG-VLDL pool [extracellular] => TAG-VLDL pool [cytosol]. Triacylglycerol Transport (EC 3.1.6.2), no gene assigned. Closed in the default model.
- TAG-VLDL pool [cytosol] => TAG-VLDL pool [extracellular]. Export of Triglyceride, no gene assigned. Closed in the default model.
- TAG-VLDL pool [cytosol] => TAG-VLDL pool [endoplasmic reticulum]. TAG-VLDL pool transport (Cytosol to Endoplasmic reticulum), no gene assigned. Closed in the default model.
- VLDL remnant [extracellular] => VLDL remnant [lysosome]. MAR05241, encoded by LDLR. Closed in the default model.
- H+ [cytosol] + Pi [cytosol] <=> H+ [endoplasmic reticulum] + Pi [endoplasmic reticulum]. MAR05342, encoded by SLC17A7 or SLC17A3. PMID 8691743.
- PPi [cytosol] <=> PPi [endoplasmic reticulum]. MAR05347, no gene assigned. PMID 3031070, 6253473.
- CDP-choline [cytosol] => CDP-choline [endoplasmic reticulum]. MAR05354, no gene assigned. Closed in the default model.
- glucose-6-phosphate [cytosol] + Pi [endoplasmic reticulum] => glucose-6-phosphate [endoplasmic reticulum] + Pi [cytosol]. MAR06386, encoded by SLC37A4. PMID 12811562.
- Na+ [cytosol] + Pi [cytosol] => Na+ [endoplasmic reticulum] + Pi [endoplasmic reticulum]. MAR06387, no gene assigned. PMID 17466261. Closed in the default model.
- Pi [endoplasmic reticulum] + PPi [cytosol] => Pi [cytosol] + PPi [endoplasmic reticulum]. MAR06388, no gene assigned. PMID 8691743. Closed in the default model.
- alpha-tocotrienol [cytosol] => alpha-tocotrienol [endoplasmic reticulum]. MAR06425, no gene assigned. Closed in the default model.
- 13-carboxy-alpha-tocotrienol [endoplasmic reticulum] => 13-carboxy-alpha-tocotrienol [cytosol]. MAR06430, no gene assigned. Closed in the default model.
- 13-carboxy-alpha-tocotrienol [cytosol] => 13-carboxy-alpha-tocotrienol [mitochondria]. MAR06431, no gene assigned.
- 13-carboxy-gamma-tocotrienol [endoplasmic reticulum] => 13-carboxy-gamma-tocotrienol [cytosol]. MAR06445, no gene assigned. Closed in the default model.
- 13-carboxy-gamma-tocotrienol [cytosol] => 13-carboxy-gamma-tocotrienol [mitochondria]. MAR06446, no gene assigned. Closed in the default model.
- gamma-tocopherol [cytosol] => gamma-tocopherol [endoplasmic reticulum]. MAR06463, no gene assigned. Closed in the default model.
- 13-carboxy-gamma-tocopherol [cytosol] => 13-carboxy-gamma-tocopherol [endoplasmic reticulum]. MAR06468, no gene assigned. Closed in the default model.
- alpha-tocopherol [cytosol] => alpha-tocopherol [endoplasmic reticulum]. MAR06475, no gene assigned. Closed in the default model.
- 13-carboxy-alpha-tocopherol [endoplasmic reticulum] => 13-carboxy-alpha-tocopherol [cytosol]. MAR06480, no gene assigned. Closed in the default model.
- 13-carboxy-alpha-tocopherol [cytosol] => 13-carboxy-alpha-tocopherol [mitochondria]. MAR06481, no gene assigned.
- dolichyl-phosphate [endoplasmic reticulum] => dolichyl-phosphate [cytosol]. MAR07257, no gene assigned.
- dolichol [cytosol] => dolichol [endoplasmic reticulum]. MAR07262, no gene assigned. Closed in the default model.
- dolichyl-phosphate-D-mannose [cytosol] => dolichyl-phosphate-D-mannose [endoplasmic reticulum]. MAR07272, no gene assigned.
- G00006 [cytosol] => G00006 [endoplasmic reticulum]. MAR07273, no gene assigned.
- SAM [cytosol] => SAM [endoplasmic reticulum]. MAR07766, no gene assigned. Closed in the default model.
- SAH [cytosol] => SAH [endoplasmic reticulum]. MAR07768, no gene assigned. Closed in the default model.
- NAD+ [endoplasmic reticulum] => NAD+ [cytosol]. MAR07772, no gene assigned. Closed in the default model.
- NADH [cytosol] => NADH [endoplasmic reticulum]. MAR07776, no gene assigned. Closed in the default model.
- NADP+ [endoplasmic reticulum] => NADP+ [cytosol]. MAR07778, no gene assigned. Closed in the default model.
- NADPH [cytosol] => NADPH [endoplasmic reticulum]. MAR07780, no gene assigned. Closed in the default model.
- FADH2 [cytosol] => FADH2 [endoplasmic reticulum]. MAR07789, no gene assigned.
- FAD [endoplasmic reticulum] => FAD [cytosol]. MAR07791, no gene assigned.
- 11-deoxycortisol [cytosol] <=> 11-deoxycortisol [endoplasmic reticulum]. MAR07929, no gene assigned.
- 11-deoxycorticosterone [cytosol] => 11-deoxycorticosterone [endoplasmic reticulum]. MAR07933, no gene assigned. Closed in the default model.
- pregnenolone sulfate [cytosol] => pregnenolone sulfate [endoplasmic reticulum]. MAR07947, no gene assigned. Closed in the default model.
- dehydroepiandrosterone [cytosol] => dehydroepiandrosterone [endoplasmic reticulum]. MAR07953, no gene assigned. Closed in the default model.
- testosterone [cytosol] => testosterone [endoplasmic reticulum]. MAR07956, no gene assigned. Closed in the default model.
- 6beta-hydroxytestosterone [cytosol] => 6beta-hydroxytestosterone [endoplasmic reticulum]. MAR07960, no gene assigned. Closed in the default model.
- estrone-glucuronide [cytosol] => estrone-glucuronide [endoplasmic reticulum]. MAR07963, no gene assigned. Closed in the default model.
- androsterone-glucuronide [cytosol] <=> androsterone-glucuronide [endoplasmic reticulum]. MAR07966, no gene assigned.
- estradiol-17beta [cytosol] <=> estradiol-17beta [endoplasmic reticulum]. MAR07969, no gene assigned.
- etiocholan-3alpha-ol-17-one 3-glucuronide [cytosol] <=> etiocholan-3alpha-ol-17-one 3-glucuronide [endoplasmic reticulum]. MAR07981, no gene assigned.
- estriol [cytosol] <=> estriol [endoplasmic reticulum]. MAR07983, no gene assigned.
- 16-glucuronide-estriol [cytosol] => 16-glucuronide-estriol [endoplasmic reticulum]. MAR07985, no gene assigned. Closed in the default model.
- 5-alpha-dihydrotestosterone [cytosol] => 5-alpha-dihydrotestosterone [endoplasmic reticulum]. MAR07988, no gene assigned. Closed in the default model.
- 5alpha-dihydrotestosterone-glucuronide [cytosol] => 5alpha-dihydrotestosterone-glucuronide [endoplasmic reticulum]. MAR07989, no gene assigned. Closed in the default model.
- N6,N6,N6-trimethyl-L-lysine [endoplasmic reticulum] => N6,N6,N6-trimethyl-L-lysine [cytosol]. MAR08030, no gene assigned.
- N6,N6,N6-trimethyl-L-lysine [cytosol] <=> N6,N6,N6-trimethyl-L-lysine [extracellular]. Transport of N6, N6, N6-Trimethyl-L-Lysine, Diffusion, no gene assigned.
- ebastine [cytosol] => ebastine [endoplasmic reticulum]. MAR08058, no gene assigned. Closed in the default model.
- hydroxylated-ebastine [cytosol] => hydroxylated-ebastine [endoplasmic reticulum]. MAR08060, no gene assigned. Closed in the default model.
- sphingosine-1-phosphate [cytosol] <=> sphingosine-1-phosphate [endoplasmic reticulum]. MAR08234, no gene assigned.
- sphingosine [cytosol] => sphingosine [endoplasmic reticulum]. MAR08236, no gene assigned. Closed in the default model.
- sphinganine-1-phosphate [cytosol] => sphinganine-1-phosphate [endoplasmic reticulum]. MAR08239, no gene assigned. Closed in the default model.
- L-gulono-1,4-lactone [cytosol] => L-gulono-1,4-lactone [endoplasmic reticulum]. MAR08347, no gene assigned. Closed in the default model.
- D-glucurono-6,3-lactone [cytosol] => D-glucurono-6,3-lactone [endoplasmic reticulum]. MAR08350, no gene assigned. Closed in the default model.
- L-gulonate [endoplasmic reticulum] => L-gulonate [cytosol]. MAR08351, no gene assigned.
- acetaldehyde [cytosol] <=> acetaldehyde [endoplasmic reticulum]. MAR08358, no gene assigned.
- glucosaminyl-acylphosphatidylinositol [cytosol] => glucosaminyl-acylphosphatidylinositol [endoplasmic reticulum]. MAR08382, no gene assigned.
- androsterone [cytosol] <=> androsterone [endoplasmic reticulum]. MAR08594, no gene assigned.
- retinoyl-glucuronide [endoplasmic reticulum] => retinoyl-glucuronide [cytosol]. MAR08715, no gene assigned.
- retinoyl-glucuronide [cytosol] => retinoyl-glucuronide [extracellular]. MAR08714, no gene assigned.
- 13-cis-retinoate [cytosol] => 13-cis-retinoate [endoplasmic reticulum]. MAR08716, no gene assigned.
- 13-cis-retinoyl-glucuronide [endoplasmic reticulum] => 13-cis-retinoyl-glucuronide [cytosol]. MAR08719, no gene assigned. Closed in the default model.
- 13-cis-retinoyl-glucuronide [cytosol] => 13-cis-retinoyl-glucuronide [extracellular]. MAR08718, no gene assigned.
- testosterone glucuronide [cytosol] => testosterone glucuronide [endoplasmic reticulum]. MAR08851, no gene assigned. Closed in the default model.
- thromboxane A2 [cytosol] => thromboxane A2 [endoplasmic reticulum]. MAR08855, no gene assigned. Closed in the default model.
- 4-hydroxy-17beta-estradiol [cytosol] => 4-hydroxy-17beta-estradiol [endoplasmic reticulum]. MAR08906, no gene assigned. Closed in the default model.
- mannose [endoplasmic reticulum] => mannose [cytosol]. MAR08919, no gene assigned.
- 1,2-diacylglycerol-LD-PE pool [endoplasmic reticulum] => 1,2-diacylglycerol-LD-PE pool [cytosol]. MAR09625, no gene assigned.
- sulfate [endoplasmic reticulum] => sulfate [cytosol]. MAR09626, no gene assigned. Closed in the default model.
- LacCer pool [endoplasmic reticulum] => LacCer pool [cytosol]. MAR09627, no gene assigned. Closed in the default model.
- LacCer pool [cytosol] <=> LacCer pool [extracellular]. MAR09640, no gene assigned.
- LacCer pool [cytosol] <=> LacCer pool [lysosome]. MAR08202, no gene assigned.
- LacCer pool [cytosol] <=> LacCer pool [Golgi apparatus]. MAR08145, no gene assigned.
- GSSG [endoplasmic reticulum] <=> GSSG [cytosol]. MAR09628, no gene assigned.
- ATP [cytosol] + GSSG [cytosol] + H2O [cytosol] => ADP [cytosol] + GSSG [extracellular] + H+ [cytosol] + Pi [cytosol]. Oxidized Glutathione Irreversible Active Transport (Rbc), no gene assigned. PMID 21749716. Closed in the default model.
- gpi_sig [endoplasmic reticulum] <=> gpi_sig [cytosol]. MAR09629, no gene assigned.
- gpi_sig [cytosol] <=> gpi_sig [extracellular]. MAR09635, no gene assigned.
- m3gacpail_prot heparan sulfate [endoplasmic reticulum] <=> m3gacpail_prot heparan sulfate [cytosol]. MAR09630, no gene assigned.
- m3gacpail_prot heparan sulfate [cytosol] <=> m3gacpail_prot heparan sulfate [extracellular]. MAR09658, no gene assigned.
- mem2emgacpail_prot heparan sulfate [endoplasmic reticulum] <=> mem2emgacpail_prot heparan sulfate [cytosol]. MAR09631, no gene assigned.
- mem2emgacpail_prot heparan sulfate [cytosol] <=> mem2emgacpail_prot heparan sulfate [extracellular]. MAR09663, no gene assigned.
- dem2emgacpail_prot heparan sulfate [endoplasmic reticulum] <=> dem2emgacpail_prot heparan sulfate [cytosol]. MAR09632, no gene assigned.
- dem2emgacpail_prot heparan sulfate [cytosol] <=> dem2emgacpail_prot heparan sulfate [extracellular]. MAR09654, no gene assigned.
- dgpi_prot heparan sulfate [endoplasmic reticulum] <=> dgpi_prot heparan sulfate [cytosol]. MAR09633, no gene assigned.
- dgpi_prot heparan sulfate [cytosol] <=> dgpi_prot heparan sulfate [extracellular]. MAR09653, no gene assigned.
- ethanolamine-phosphate [endoplasmic reticulum] <=> ethanolamine-phosphate [cytosol]. MAR09634, no gene assigned.
- ethanolamine-phosphate [extracellular] <=> ethanolamine-phosphate [cytosol]. Transport of Ethanolamine Phosphate, no gene assigned.
- deoxycholoyl-CoA [endoplasmic reticulum] => deoxycholoyl-CoA [cytosol]. MAR09716, no gene assigned. Closed in the default model.
- phosphatidate-LD-PC pool [endoplasmic reticulum] => phosphatidate-LD-PC pool [cytosol]. MAR09724, no gene assigned. Closed in the default model.
- glycophosphatidylinositol-(GPI)-anchored-protein-precursor [endoplasmic reticulum] <=> glycophosphatidylinositol-(GPI)-anchored-protein-precursor [cytosol]. MAR09732, no gene assigned.
- glycophosphatidylinositol-(GPI)-anchored-protein-precursor [cytosol] <=> glycophosphatidylinositol-(GPI)-anchored-protein-precursor [extracellular]. MAR09731, no gene assigned.
- 10-formyl-THF [cytosol] <=> 10-formyl-THF [mitochondria]. 10-Formyltetrahydrofolate Mitochondrial Transport via Diffusion, no gene assigned. PMID 11375437.
- 5-hydroxy-L-tryptophan [cytosol] + ATP [cytosol] + H2O [cytosol] => 5-hydroxy-L-tryptophan [extracellular] + ADP [cytosol] + H+ [cytosol] + Pi [cytosol]. 5-Hydroxy-L-Tryptophan Secretion via Secretory Vesicle (ATP Driven) (EC 1.13.11.52), encoded by SLC18A1 or SLC18A2. PMID 12827358, 15383652. Closed in the default model.
- provitamin D3 [endoplasmic reticulum] => provitamin D3 [cytosol]. Cholesterol Precursor Intracellular Transport, no gene assigned. Closed in the default model.
- ATP [cytosol] + H2O [cytosol] + provitamin D3 [cytosol] => ADP [cytosol] + H+ [cytosol] + Pi [cytosol] + provitamin D3 [extracellular]. Transport of Cholesta-5, 7-Dien-3Beta-Ol, Active Transport (EC 3.1.1.4), no gene assigned. Closed in the default model.
- provitamin D3 [cytosol] <=> provitamin D3 [extracellular]. Transport of Cholesta-5, 7-Dien-3Beta-Ol, Diffusion (EC 3.1.1.4), no gene assigned.
- acetyl-CoA [cytosol] <=> acetyl-CoA [endoplasmic reticulum]. Acetyl Coenzyme A Transport, encoded by SLC33A1.
- (7Z,10Z,13Z,16Z)-docosatetraenoyl-CoA [cytosol] <=> (7Z,10Z,13Z,16Z)-docosatetraenoyl-CoA [peroxisome]. Fatty Acid Intracellular Transport, no gene assigned.
- adrenaline [cytosol] + ATP [cytosol] + H2O [cytosol] => ADP [cytosol] + adrenaline [extracellular] + H+ [cytosol] + Pi [cytosol]. Adrenaline Secretion via Secretory Vesicle (ATP Driven), encoded by SLC18A1 or SLC18A2. PMID 12827358, 15383652. Closed in the default model.
- ATP [cytosol] + H2O [cytosol] => ADP [cytosol] + H+ [lysosome] + Pi [cytosol]. V-Type ATPase, H+ Transporting, Lysosomal (EC 3.6.3.14), encoded by ((ATP6V0A4 and ATP6V0E1 and ATP6V0B and ATP6V0D2 and ATP6V0C) or (ATP6V0E1 and ATP6V0B and ATP6V0D2 and ATP6V0A2 and ATP6V0C) or (ATP6V0A4 and ATP6V0E1 and ATP6V0B and ATP6V0D1 and ATP6V0C) or (ATP6V0A1 and ATP6V0E1 and ATP6V0B and ATP6V0D2 and ATP6V0C) or (ATP6V0A1 and ATP6V0E1 and ATP6V0B and ATP6V0D1 and ATP6V0C) or (TCIRG1 and ATP6V0E1 and ATP6V0B and ATP6V0D1 and ATP6V0C) or (ATP6V0E1 and ATP6V0B and ATP6V0D1 and ATP6V0A2 and ATP6V0C) or (TCIRG1 and ATP6V0E1 and ATP6V0B and ATP6V0D2 and ATP6V0C)) and ((ATP6V1H and ATP6V1D and ATP6V1A and ATP6V1F and ATP6V1G1 and ATP6V1B2 and ATP6V1C1 and ATP6V1E2) or (ATP6V1H and ATP6V1D and ATP6V1A and ATP6V1B1 and ATP6V1F and ATP6V1G1 and ATP6V1C1 and ATP6V1E2) or (ATP6V1H and ATP6V1D and ATP6V1A and ATP6V1F and ATP6V1G1 and ATP6V1C2 and ATP6V1B2 and ATP6V1E2) or (ATP6V1H and ATP6V1D and ATP6V1A and ATP6V1F and ATP6V1E1 and ATP6V1G1 and ATP6V1B2 and ATP6V1C1) or (ATP6V1H and ATP6V1D and ATP6V1A and ATP6V1B1 and ATP6V1F and ATP6V1E1 and ATP6V1G1 and ATP6V1C1) or (ATP6V1H and ATP6V1D and ATP6V1A and ATP6V1F and ATP6V1B2 and ATP6V1C1 and ATP6V1G2 and ATP6V1E2) or (ATP6V1H and ATP6V1D and ATP6V1A and ATP6V1F and ATP6V1C2 and ATP6V1B2 and ATP6V1G2 and ATP6V1E2) or (ATP6V1H and ATP6V1D and ATP6V1A and ATP6V1F and ATP6V1E1 and ATP6V1B2 and ATP6V1C1 and ATP6V1G2) or (ATP6V1H and ATP6V1D and ATP6V1A and ATP6V1B1 and ATP6V1F and ATP6V1E1 and ATP6V1G3 and ATP6V1C1) or (ATP6V1H and ATP6V1D and ATP6V1A and ATP6V1F and ATP6V1C2 and ATP6V1B2 and ATP6V1G3 and ATP6V1E2) or (ATP6V1H and ATP6V1D and ATP6V1A and ATP6V1B1 and ATP6V1F and ATP6V1E1 and ATP6V1C2 and ATP6V1G2) or (ATP6V1H and ATP6V1D and ATP6V1A and ATP6V1B1 and ATP6V1F and ATP6V1C2 and ATP6V1G2 and ATP6V1E2) or (ATP6V1H and ATP6V1D and ATP6V1A and ATP6V1B1 and ATP6V1F and ATP6V1E1 and ATP6V1C1 and ATP6V1G2) or (ATP6V1H and ATP6V1D and ATP6V1A and ATP6V1F and ATP6V1B2 and ATP6V1G3 and ATP6V1C1 and ATP6V1E2) or (ATP6V1H and ATP6V1D and ATP6V1A and ATP6V1F and ATP6V1E1 and ATP6V1B2 and ATP6V1G3 and ATP6V1C1) or (ATP6V1H and ATP6V1D and ATP6V1A and ATP6V1B1 and ATP6V1F and ATP6V1C1 and ATP6V1G2 and ATP6V1E2) or (ATP6V1H and ATP6V1D and ATP6V1A and ATP6V1B1 and ATP6V1F and ATP6V1G3 and ATP6V1C1 and ATP6V1E2) or (ATP6V1H and ATP6V1D and ATP6V1A and ATP6V1F and ATP6V1E1 and ATP6V1C2 and ATP6V1B2 and ATP6V1G3) or (ATP6V1H and ATP6V1D and ATP6V1A and ATP6V1F and ATP6V1E1 and ATP6V1C2 and ATP6V1B2 and ATP6V1G2) or (ATP6V1H and ATP6V1D and ATP6V1A and ATP6V1B1 and ATP6V1F and ATP6V1E1 and ATP6V1C2 and ATP6V1G3) or (ATP6V1H and ATP6V1D and ATP6V1A and ATP6V1B1 and ATP6V1F and ATP6V1C2 and ATP6V1G3 and ATP6V1E2) or (ATP6V1H and ATP6V1D and ATP6V1A and ATP6V1B1 and ATP6V1F and ATP6V1G1 and ATP6V1C2 and ATP6V1E2) or (ATP6V1H and ATP6V1D and ATP6V1A and ATP6V1B1 and ATP6V1F and ATP6V1E1 and ATP6V1G1 and ATP6V1C2) or (ATP6V1H and ATP6V1D and ATP6V1A and ATP6V1F and ATP6V1E1 and ATP6V1G1 and ATP6V1C2 and ATP6V1B2)). PMID 10224039, 12628346.
- benzoate [extracellular] <=> benzoate [cytosol]. Benzoate Transport (Diffusion) (EC 3.5.1.6), no gene assigned.
- benzoate [cytosol] => benzoate [endoplasmic reticulum]. Benzene Transporter, Endoplasmic Reticulum, no gene assigned. Closed in the default model.
- benzoate [cytosol] <=> benzoate [mitochondria]. Intracellular Transport of Benzoate, no gene assigned.
- CDP-diacylglycerol-LD-PI pool [cytosol] => CDP-diacylglycerol-LD-PI pool [mitochondria]. Intracellular Transport (EC 1.1.1.197), no gene assigned. Closed in the default model.
- (7Z,10Z,13Z,16Z,19Z)-docosapentaenoyl-CoA [cytosol] => (7Z,10Z,13Z,16Z,19Z)-docosapentaenoyl-CoA [peroxisome]. Fatty Acid Intracellular Transport, no gene assigned. Closed in the default model.
- ceramide-1P pool [cytosol] => ceramide-1P pool [extracellular]. Crmp Hs Transport (EC 2.7.7.15), no gene assigned. PMID 15585321. Closed in the default model.
- 4,8-dimethylnonanoylcarnitine [peroxisome] => 4,8-dimethylnonanoylcarnitine [mitochondria]. Carnitine Transport Peroxisome to Mitochondria, no gene assigned. PMID 12814641, 15464416. Closed in the default model.
- glycochenodeoxycholate [peroxisome] <=> glycochenodeoxycholate [cytosol]. Bile Acid Intracellular Transport (EC 1.14.19.1), no gene assigned.
- glycochenodeoxycholate [cytosol] + lepidimoide [cytosol] => glycochenodeoxycholate [extracellular] + lepidimoide [extracellular]. MAR01859, no gene assigned. Closed in the default model.
- glycochenodeoxycholate [extracellular] <=> glycochenodeoxycholate [cytosol]. Bile Acid Intracellular Transport (EC 1.14.19.1), no gene assigned.
- dihydrofolate [cytosol] <=> dihydrofolate [mitochondria]. Dihydrofolate Reversible Mitochondrial Transport (EC 2.8.2.2), no gene assigned. PMID 11375437.
- farnesyl-PP [peroxisome] => farnesyl-PP [cytosol]. Lipid, Flip-Flop Intracellular Transport (EC 6.3.2.17), no gene assigned. PMID 12840657. Closed in the default model.
- farnesyl-PP [cytosol] <=> farnesyl-PP [endoplasmic reticulum]. Transport of Farnesyl Diphosphate into the Endoplasmic Reticulum, no gene assigned.
- farnesyl-PP [peroxisome] <=> farnesyl-PP [endoplasmic reticulum]. Lipid, Flip-Flop Intracellular Transport (EC 6.3.2.17), no gene assigned. PMID 12121718, 12840657, 14713247.
- Ley Glycolipid [extracellular] => Ley Glycolipid [cytosol]. Blood Group Intracellular Transport, no gene assigned. Closed in the default model.
- Ley Glycolipid [Golgi apparatus] => Ley Glycolipid [cytosol]. Blood Group Intracellular Transport, no gene assigned. Closed in the default model.
- Leb Glycolipid [extracellular] => Leb Glycolipid [cytosol]. Blood Group Intracellular Transport, no gene assigned. Closed in the default model.
- Leb Glycolipid [Golgi apparatus] => Leb Glycolipid [cytosol]. Blood Group Intracellular Transport (EC 3.2.1.51), no gene assigned. Closed in the default model.
- Galactosyl Glucosyl Ceramide [cytosol] <=> Galactosyl Glucosyl Ceramide [Golgi apparatus]. Transport of Galactosyl Glucosyl Ceramide (EC 3.2.1.23), no gene assigned.
- Galactosyl Glucosyl Ceramide [cytosol] <=> Galactosyl Glucosyl Ceramide [lysosome]. Transport of Galactosyl Glucosyl Ceramide (EC 3.2.1.23), no gene assigned.
- glycocholate [peroxisome] => glycocholate [cytosol]. Bile Acid Intracellular Transport, no gene assigned. Closed in the default model.
- glycocholate [cytosol] + lepidimoide [cytosol] => glycocholate [extracellular] + lepidimoide [extracellular]. MAR01852, encoded by SLC10A1. PMID 15975683. Closed in the default model.
- glycocholate [extracellular] + HCO3- [cytosol] => glycocholate [cytosol] + HCO3- [extracellular]. MAR08879, encoded by SLCO1A2 or SLCO1B3 or SLCO1B1. Closed in the default model.
- glycocholate [extracellular] <=> glycocholate [cytosol]. Bile Acid Intracellular Transport (EC 2.4.1.88), no gene assigned.
- GDP [cytosol] => GDP [Golgi apparatus]. Transport of Guanosine-5'-Diphosphate (EC 2.1.2.10), no gene assigned. Closed in the default model.
- (S)-Glycerate [cytosol] => (S)-Glycerate [extracellular]. Secretion of L-Glycerate (EC 1.2.3.5), no gene assigned. PMID 9604805.
- (2E)-hexadecenoyl-CoA [cytosol] <=> (2E)-hexadecenoyl-CoA [peroxisome]. Transport of Trans-Hexadec-2-Enoyl Coenzyme A, no gene assigned.
- ATP [cytosol] + H2O [cytosol] + K+ [extracellular] => ADP [cytosol] + H+ [extracellular] + K+ [cytosol] + Pi [cytosol]. H+/K+ Gastric/Non-Gastric P-ATPase And ABC ATPase (EC 3.6.3.10), encoded by ATP4A and ATP4B. PMID 2160952, 7900835. Closed in the default model.
- HMG-CoA [cytosol] => HMG-CoA [peroxisome]. Hydroxymethylglutaryl Coenzyme A Reversible Peroxisomal Transport, no gene assigned. PMID 14713247. Closed in the default model.
- H+ [cytosol] => H+ [endoplasmic reticulum]. H Transporter, Endoplasmic Reticulum, no gene assigned. Closed in the default model.
- H+ [cytosol] => H+ [peroxisome]. H Transporter, Peroxisome, no gene assigned. Closed in the default model.
- lactose [Golgi apparatus] => lactose [extracellular]. Lactose Transport from Golgi to Extracellular (Via Vesicle) (EC 1.14.13.9), no gene assigned. Closed in the default model.
- ATP [cytosol] + H2O [cytosol] + lipoic acid [extracellular] + Na+ [extracellular] => ADP [cytosol] + H+ [cytosol] + lipoic acid [cytosol] + Na+ [cytosol] + Pi [cytosol]. Transport of Lipoate  via Sodium Symport, encoded by SLC5A6. PMID 10329687, 10334869, 12646417, 15561972, 9516450. Closed in the default model.
- 2-lysolecithin pool [extracellular] <=> 2-lysolecithin pool [cytosol]. Lysophosphatidylcholine Transport, no gene assigned. PMID 9430701.
- 1-acylglycerol-3P pool [extracellular] => 1-acylglycerol-3P pool [cytosol]. Monoacylglycerol 2 Transport (EC 1.2.1.5), no gene assigned. PMID 10344773. Closed in the default model.
- Na+ [extracellular] => Na+ [cytosol]. Sodium Transport (Uniport), encoded by SLC5A1 or SLC5A5 or SLC5A3. PMID 10893432, 11024018, 11034615, 12679487, 12748858, 1372904, 15546855, 2490366, 7537337, 7789985, 8063771, 8559252, 8806637, 9341168. Closed in the default model.
- Na+ [cytosol] + NH4+ [extracellular] => Na+ [extracellular] + NH4+ [cytosol]. Sodium/Ammonium Proton Antiporter, encoded by SLC9A3 or SLC9A1 or SLC9A2. PMID 10444453, 12845533, 2536298, 2581505, 7631746, 8199403, 8595899. Closed in the default model.